De Novo Triacylglycerol Biosynthesis TG(i-19:0/i-19:0/i-24:0) (SMP0039739, PW040643)

Organism: Homo sapiens
Category: Metabolic

Description
A triglyceride (TG, triacylglycerol, TAG, or triacylglyceride) is an ester derived from glycerol and three fatty acids. Triglycerides are the main constituents of body fat in humans and other animals, as well as vegetable fat. They are also present in the blood to enable the bidirectional transference of adipose fat and blood glucose from the liver, and are a major component of human skin oils. (Wikipedia) De novo biosynthesis of triglycerides is also known as the phosphatidic acid pathway, and it is mainly associated with the liver and adipose tissue. All membrane-localized enzymes are coloured dark green in the image. First, dihydroxyacetone phosphate (or glycerone phosphate) from glycolysis is used by the cytosolic enzyme glycerol-3-phosphate dehydrogenase [NAD(+)] to synthesize sn-glycerol 3-phosphate. Second, the mitochondrial outer membrane enzyme glycerol-3-phosphate acyltransferase esterifies an acyl-group to the sn-1 position of sn-glycerol 3-phosphate to form 1-acyl-sn-glycerol 3-phosphate (lysophosphatidic acid or LPA). The next three steps are localized to the endoplasmic reticulum membrane. The enzyme 1-acyl-sn-glycerol-3-phosphate acyltransferase converts LPA into phosphatidic acid (1,2-diacyl-sn-glycerol 3-phosphate) by esterifying an acyl-group to the sn-2 position of the glycerol backbone. Next, magnesium-dependent phosphatidate phosphatase catalyzes the conversion of phosphatidic acid into diacylglycerol. Last, the enzyme diacylglycerol O-acyltransferase synthesizes triacylglycerol from diacylglycerol and a fatty acyl-CoA.

Reactions and transport
1. NADH + Dihydroxyacetone phosphate + Hydrogen Ion => NAD + Glycerol 3-phosphate; catalysed by Glycerol-3-phosphate dehydrogenase [NAD(+)], cytoplasmic (GPD1)
2. Isononadecanoyl-CoA + Glycerol 3-phosphate => Coenzyme A + LPA(i-19:0/0:0); catalysed by Glycerol-3-phosphate acyltransferase 1, mitochondrial (GPAM)
3. LPA(i-19:0/0:0) + Isononadecanoyl-CoA => Coenzyme A + PA(i-19:0/i-19:0); catalysed by 1-acyl-sn-glycerol-3-phosphate acyltransferase alpha (AGPAT1)
4. Water + PA(i-19:0/i-19:0) => DG(i-19:0/i-19:0/0:0) + Phosphate; catalysed by Phosphatidate phosphatase LPIN1 (LPIN1)
5. Isotetracosanoyl-CoA + DG(i-19:0/i-19:0/0:0) => Coenzyme A + TG(i-19:0/i-19:0/i-24:0); catalysed by Diacylglycerol O-acyltransferase 1 (DGAT1)

Linked pathways
Glycolysis via Dihydroxyacetone phosphate

Proteins
Glycerol-3-phosphate acyltransferase 1, mitochondrial (GPAM, Q9HCL2); Glycerol-3-phosphate dehydrogenase [NAD(+)], cytoplasmic (GPD1, P21695); 1-acyl-sn-glycerol-3-phosphate acyltransferase alpha (AGPAT1, Q99943); Diacylglycerol O-acyltransferase 1 (DGAT1, O75907); Phosphatidate phosphatase LPIN1 (LPIN1, Q14693)

Metabolites
Coenzyme A; DG(i-19:0/i-19:0/0:0); Dihydroxyacetone phosphate; Glycerol 3-phosphate; Hydrogen Ion; Isononadecanoyl-CoA; Isotetracosanoyl-CoA; LPA(i-19:0/0:0); NAD; NADH; PA(i-19:0/i-19:0); Phosphate; TG(i-19:0/i-19:0/i-24:0); Water

References
PMID 18238778, PMID 21873652, PMID 16214399, PMID 8944226, PMID 24549054, PMID 7772607, PMID 14702039, PMID 17974005